PHAs Metabolism in an organism or community that the file does not name
Subsystem of SRR9206269.asm1 (Gibbons-Lab/2021_microbiome_course_data), a genome-scale metabolic model of an organism or community that the file does not name. It holds 70 reactions and 3 genes.
The model file names no subsystems; reactions are grouped by the subsystem or pathway that their identifiers have in BiGG, VMH, KEGG or MetaCyc, so a group may be only a fragment of its pathway.

- (R)-3-Hydroxyoctanoyl-[acyl-carrier protein] + Coenzyme A <-> Acyl carrier protein + (R)-Hydroxyoctanoyl-CoA in the cytosol. 3 Hydroxyacyl ACPCoA Transacylase, no gene assigned.
- (R)-Hydroxyoctanoyl-CoA + H2O -> 3 hydroxyoctanoic acid + Coenzyme A + H+ in the cytosol. R hydroxy acyl CoA thioesterase  C80, no gene assigned.
- 3 hydroxyoctanoic acid + ATP + Coenzyme A -> (R)-Hydroxyoctanoyl-CoA + AMP + Diphosphate in the cytosol. R 3 Hydroxyacid Acyl CoA Synthetase  C80, encoded by k141_71_73 or k141_73_28.
- 3-Oxooctanoyl-CoA + H+ + Nicotinamide adenine dinucleotide phosphate - reduced <-> (R)-Hydroxyoctanoyl-CoA + Nicotinamide adenine dinucleotide phosphate in the cytosol. 3R  3 Hydroxyacyl CoANADP oxidoreductase (EC 1.1.1.36), encoded by k141_50_19.
- ATP + (R)-3-Hydroxybutanoate + Coenzyme A -> (R)-3-Hydroxybutyryl-CoA + AMP + Diphosphate in the cytosol. R 3 Hydroxyacid Acyl CoA Synthetase  C40, encoded by k141_71_73 or k141_73_28.
- 3-Oxodecanoyl-CoA + H+ + Nicotinamide adenine dinucleotide phosphate - reduced <-> (R)-Hydroxydecanoyl-CoA + Nicotinamide adenine dinucleotide phosphate in the cytosol. 3R  3 Hydroxyacyl CoANADP oxidoreductase (EC 1.1.1.36), encoded by k141_50_19.
- (R)-Hydroxydecanoyl-CoA + H2O -> 3 hydroxydecanoic acid + Coenzyme A + H+ in the cytosol. R hydroxy acyl CoA thioesterase  C100, no gene assigned.
- 3 hydroxydecanoic acid + ATP + Coenzyme A -> (R)-Hydroxydecanoyl-CoA + AMP + Diphosphate in the cytosol. R 3 Hydroxyacid Acyl CoA Synthetase  C100, encoded by k141_71_73 or k141_73_28.
- 3-Oxododecanoyl-CoA + H+ + Nicotinamide adenine dinucleotide phosphate - reduced <-> (R)-3-Hydroxydodecanoyl-CoA + Nicotinamide adenine dinucleotide phosphate in the cytosol. R  Hydroxyacyl CoANADP oxidoreductase, encoded by k141_50_19.
- (R)-3-Hydroxydodecanoyl-CoA + H2O -> 3 Hydroxydodecanoic acid + Coenzyme A + H+ in the cytosol. R hydroxy acyl CoA thioesterase  C120, no gene assigned.
- 3 Hydroxydodecanoic acid + ATP + Coenzyme A -> (R)-3-Hydroxydodecanoyl-CoA + AMP + Diphosphate in the cytosol. R 3 Hydroxyacid Acyl CoA Synthetase  C120, encoded by k141_71_73 or k141_73_28.
- 3 oxo 5Z dodedecenyl CoA + H+ + Nicotinamide adenine dinucleotide phosphate - reduced <-> (R)-Hydroxydodecanoyl-5-en-CoA + Nicotinamide adenine dinucleotide phosphate in the cytosol. R  Hydroxyacyl CoANADP oxidoreductase, encoded by k141_50_19.
- (R)-Hydroxydodecanoyl-5-en-CoA + H2O -> 3 Hydroxydodecanoic 5 en acid + Coenzyme A + H+ in the cytosol. R hydroxy acyl CoA thioesterase  C121, no gene assigned.
- 3 Hydroxydodecanoic 5 en acid + ATP + Coenzyme A -> (R)-Hydroxydodecanoyl-5-en-CoA + AMP + Diphosphate in the cytosol. R 3 Hydroxyacid Acyl CoA Synthetase  C121, encoded by k141_71_73 or k141_73_28.
- 3 oxo 6Z dodedecenyl CoA + H+ + Nicotinamide adenine dinucleotide phosphate - reduced <-> 3 hydroxy 6Z dodedecenyl CoA + Nicotinamide adenine dinucleotide phosphate in the cytosol. R  Hydroxyacyl CoANADP oxidoreductase, encoded by k141_50_19.
- 3 hydroxy 6Z dodedecenyl CoA + H2O -> 3 Hydroxydodecanoic 6 en acid + Coenzyme A + H+ in the cytosol. R hydroxy acyl CoA thioesterase  C121d6, no gene assigned.
- 3 Hydroxydodecanoic 6 en acid + ATP + Coenzyme A -> 3 hydroxy 6Z dodedecenyl CoA + AMP + Diphosphate in the cytosol. R 3 Hydroxyacid Acyl CoA Synthetase  C121d6, encoded by k141_71_73 or k141_73_28.
- 3-Oxotetradecanoyl-CoA + H+ + Nicotinamide adenine dinucleotide phosphate - reduced <-> (R)-3-hydroxytetradecanoyl-coa + Nicotinamide adenine dinucleotide phosphate in the cytosol. 3R  3 Hydroxyacyl CoANADP oxidoreductase (EC 1.1.1.36), encoded by k141_50_19.
- (R)-3-hydroxytetradecanoyl-coa + H2O -> 3 Hydroxytetradecanoic acid + Coenzyme A + H+ in the cytosol. R hydroxy acyl CoA thioesterase  C140, no gene assigned.
- 3 Hydroxytetradecanoic acid + ATP + Coenzyme A -> (R)-3-hydroxytetradecanoyl-coa + AMP + Diphosphate in the cytosol. R 3 Hydroxyacid Acyl CoA Synthetase  C140, encoded by k141_71_73 or k141_73_28.
- 3 oxo 5Z tetradecenyl CoA + H+ + Nicotinamide adenine dinucleotide phosphate - reduced <-> 3 hydroxy 5Z tetradecenyl CoA + Nicotinamide adenine dinucleotide phosphate in the cytosol. R  Hydroxyacyl CoANADP oxidoreductase, encoded by k141_50_19.
- 3 hydroxy 5Z tetradecenyl CoA + H2O -> 3 hydroxy 5Z tetradecenic acid + Coenzyme A + H+ in the cytosol. R hydroxy acyl CoA thioesterase  C141, no gene assigned.
- 3 hydroxy 5Z tetradecenic acid + ATP + Coenzyme A -> 3 hydroxy 5Z tetradecenyl CoA + AMP + Diphosphate in the cytosol. R 3 Hydroxyacid Acyl CoA Synthetase  C141, encoded by k141_71_73 or k141_73_28.
- 3 oxo 7Z tetradecenyl CoA + H+ + Nicotinamide adenine dinucleotide phosphate - reduced <-> (R)-3-hydroxy-cis-myristol-7-eoyl-CoA + Nicotinamide adenine dinucleotide phosphate in the cytosol. R  Hydroxyacyl CoANADP oxidoreductase, encoded by k141_50_19.
- (R)-3-hydroxy-cis-myristol-7-eoyl-CoA + H2O -> 3 hydroxy cis myristol 7 en + Coenzyme A + H+ in the cytosol. R hydroxy acyl CoA thioesterase  C141, no gene assigned.
- 3 hydroxy cis myristol 7 en + ATP + Coenzyme A -> (R)-3-hydroxy-cis-myristol-7-eoyl-CoA + AMP + Diphosphate in the cytosol. R 3 Hydroxyacid Acyl CoA Synthetase  C141, encoded by k141_71_73 or k141_73_28.
- 3 oxo 5Z 8Z tetradec dienyl CoA + H+ + Nicotinamide adenine dinucleotide phosphate - reduced <-> 3 hydroxy 5Z 8Z tetradecedienyl CoA + Nicotinamide adenine dinucleotide phosphate in the cytosol. R  Hydroxyacyl CoANADP oxidoreductase, encoded by k141_50_19.
- 3 hydroxy 5Z 8Z tetradecedienyl CoA + H2O -> 3 hydroxy 5Z 8Z tetradecedienic acid + Coenzyme A + H+ in the cytosol. R hydroxy acyl CoA thioesterase  C142, no gene assigned.
- 3 hydroxy 5Z 8Z tetradecedienic acid + ATP + Coenzyme A -> 3 hydroxy 5Z 8Z tetradecedienyl CoA + AMP + Diphosphate in the cytosol. R 3 Hydroxyacid Acyl CoA Synthetase  C142, encoded by k141_71_73 or k141_73_28.
- 3-Oxohexanoyl-CoA + H+ + Nicotinamide adenine dinucleotide phosphate - reduced <-> (R)-Hydroxyhexanoyl-CoA + Nicotinamide adenine dinucleotide phosphate in the cytosol. 3R  3 Hydroxyacyl CoANADP oxidoreductase (EC 1.1.1.36), encoded by k141_50_19.
- (R)-Hydroxyhexanoyl-CoA + H2O -> 3 hydroxyhexanoic acid + Coenzyme A + H+ in the cytosol. R hydroxy acyl CoA thioesterase  C60, no gene assigned.
- 3 hydroxyhexanoic acid + ATP + Coenzyme A -> (R)-Hydroxyhexanoyl-CoA + AMP + Diphosphate in the cytosol. R 3 Hydroxyacid Acyl CoA Synthetase  C60, encoded by k141_71_73 or k141_73_28.
- 3 oxoheptanoyl CoA + H+ + Nicotinamide adenine dinucleotide phosphate - reduced <-> 3 Hydroxyheptanoyl CoA + Nicotinamide adenine dinucleotide phosphate in the cytosol. 3R  3 Hydroxyacyl CoANADP oxidoreductase, encoded by k141_50_19.
- 3 Hydroxyheptanoyl CoA + H2O -> 3 hydroxyheptanoic acid + Coenzyme A + H+ in the cytosol. R hydroxy acyl CoA thioesterase  C70, no gene assigned.
- 3 hydroxyheptanoic acid + ATP + Coenzyme A -> 3 Hydroxyheptanoyl CoA + AMP + Diphosphate in the cytosol. R 3 Hydroxyacid Acyl CoA Synthetase  C70, encoded by k141_71_73 or k141_73_28.
- 3 Oxononanoyl CoA + H+ + Nicotinamide adenine dinucleotide phosphate - reduced <-> 3 Hydroxynonanoyl CoA + Nicotinamide adenine dinucleotide phosphate in the cytosol. 3R  3 Hydroxyacyl CoANADP oxidoreductase, encoded by k141_50_19.
- 3 Hydroxynonanoyl CoA + H2O -> 3 hydroxynonanoic acid + Coenzyme A + H+ in the cytosol. R hydroxy acyl CoA thioesterase  C90, no gene assigned.
- 3 hydroxynonanoic acid + ATP + Coenzyme A -> 3 Hydroxynonanoyl CoA + AMP + Diphosphate in the cytosol. R 3 Hydroxyacid Acyl CoA Synthetase  C90, encoded by k141_71_73 or k141_73_28.
- 3 Oxophenyldecanoyl CoA + H+ + Nicotinamide adenine dinucleotide phosphate - reduced <-> 3 Hydroxyphenyldecanoyl CoA + Nicotinamide adenine dinucleotide phosphate in the cytosol. R  Hydroxyacyl CoANADP oxidoreductase, encoded by k141_50_19.
- 3 Hydroxyphenyldecanoyl CoA + H2O -> 3 Hydroxy 10 phenyldecanoic acid + Coenzyme A + H+ in the cytosol. R hydroxy phenyl acyl CoA thioesterase  Phenyl C100, no gene assigned.
- 3 Hydroxy 10 phenyldecanoic acid + ATP + Coenzyme A -> 3 Hydroxyphenyldecanoyl CoA + AMP + Diphosphate in the cytosol. R 3 Hydroxyacid Acyl CoA Synthetase  Phenyl C100, encoded by k141_71_73.
- 3 Oxophenylbutanoyl CoA + H+ + Nicotinamide adenine dinucleotide phosphate - reduced <-> 3 Hydroxyphenylbutanoyl CoA + Nicotinamide adenine dinucleotide phosphate in the cytosol. R  Hydroxyacyl CoANADP oxidoreductase, encoded by k141_50_19.
- 3 Hydroxyphenylbutanoyl CoA + H2O -> 3 Hydroxyphenylbutanoic acid + Coenzyme A + H+ in the cytosol. R hydroxy phenyl acyl CoA thioesterase  Phenyl C40, no gene assigned.
- 3 Hydroxyphenylbutanoic acid + ATP + Coenzyme A -> 3 Hydroxyphenylbutanoyl CoA + AMP + Diphosphate in the cytosol. R 3 Hydroxyacid Acyl CoA Synthetase  Phenyl C40, encoded by k141_71_73.
- 3 Oxophenylpentanoyl CoA + H+ + Nicotinamide adenine dinucleotide phosphate - reduced <-> 3 Hydroxyphenylpentanoyl CoA + Nicotinamide adenine dinucleotide phosphate in the cytosol. R  Hydroxyacyl CoANADP oxidoreductase, encoded by k141_50_19.
- 3 Hydroxyphenylpentanoyl CoA + H2O -> 3 Hydroxy 5 phenylpentanoic acic + Coenzyme A + H+ in the cytosol. R hydroxy phenyl acyl CoA thioesterase  Phenyl C50, no gene assigned.
- 3 Hydroxy 5 phenylpentanoic acic + ATP + Coenzyme A -> 3 Hydroxyphenylpentanoyl CoA + AMP + Diphosphate in the cytosol. R 3 Hydroxyacid Acyl CoA Synthetase  Phenyl C50, encoded by k141_71_73.
- 3 Oxophenylhexanoyl CoA + H+ + Nicotinamide adenine dinucleotide phosphate - reduced <-> 3 Hydroxyphenylhexanoyl CoA + Nicotinamide adenine dinucleotide phosphate in the cytosol. R  Hydroxyacyl CoANADP oxidoreductase, encoded by k141_50_19.
- 3 Hydroxyphenylhexanoyl CoA + H2O -> 3 Hydroxy 6 phenylhexanoic acid + Coenzyme A + H+ in the cytosol. R hydroxy phenyl acyl CoA thioesterase  Phenyl C60, no gene assigned.
- 3 Hydroxy 6 phenylhexanoic acid + ATP + Coenzyme A -> 3 Hydroxyphenylhexanoyl CoA + AMP + Diphosphate in the cytosol. R 3 Hydroxyacid Acyl CoA Synthetase  Phenyl C60, encoded by k141_71_73.
- 3 Oxophenylheptanoyl CoA + H+ + Nicotinamide adenine dinucleotide phosphate - reduced <-> 3 Hydroxyphenylheptanoyl CoA + Nicotinamide adenine dinucleotide phosphate in the cytosol. R  Hydroxyacyl CoANADP oxidoreductase, encoded by k141_50_19.
- 3 Hydroxyphenylheptanoyl CoA + H2O -> 3 Hydroxy 7 phenylheptanoic acid + Coenzyme A + H+ in the cytosol. R hydroxy phenyl acyl CoA thioesterase  Phenyl C70, no gene assigned.
- 3 Hydroxy 7 phenylheptanoic acid + ATP + Coenzyme A -> 3 Hydroxyphenylheptanoyl CoA + AMP + Diphosphate in the cytosol. R 3 Hydroxyacid Acyl CoA Synthetase  Phenyl C70, encoded by k141_71_73.
- 3 Oxophenyloctanoyl CoA + H+ + Nicotinamide adenine dinucleotide phosphate - reduced <-> 3 Hydroxyphenyloctanoyl CoA + Nicotinamide adenine dinucleotide phosphate in the cytosol. R  Hydroxyacyl CoANADP oxidoreductase, encoded by k141_50_19.
- 3 Hydroxyphenyloctanoyl CoA + H2O -> 3 Hydroxy 8 phenyloctanoic acid + Coenzyme A + H+ in the cytosol. R hydroxy phenyl acyl CoA thioesterase  Phenyl C80, no gene assigned.
- 3 Hydroxy 8 phenyloctanoic acid + ATP + Coenzyme A -> 3 Hydroxyphenyloctanoyl CoA + AMP + Diphosphate in the cytosol. R 3 Hydroxyacid Acyl CoA Synthetase  Phenyl C80, encoded by k141_71_73.
- 3 Oxophenylnonanoyl CoA + H+ + Nicotinamide adenine dinucleotide phosphate - reduced <-> 3 Hydroxyphenylnonanoyl CoA + Nicotinamide adenine dinucleotide phosphate in the cytosol. R  Hydroxyacyl CoANADP oxidoreductase, encoded by k141_50_19.
- 3 Hydroxyphenylnonanoyl CoA + H2O -> 3 Hydroxy 9 phenylnonanoic acid + Coenzyme A + H+ in the cytosol. R hydroxy phenyl acyl CoA thioesterase  Phenyl C90, no gene assigned.
- 3 Hydroxy 9 phenylnonanoic acid + ATP + Coenzyme A -> 3 Hydroxyphenylnonanoyl CoA + AMP + Diphosphate in the cytosol. R 3 Hydroxyacid Acyl CoA Synthetase  Phenyl C90, encoded by k141_71_73.
- 3 Oxo 6 acetylthiohexanoyl CoA + H+ + Nicotinamide adenine dinucleotide phosphate - reduced <-> 3 Hydroxy 6 acetylthiohexanoyl CoA + Nicotinamide adenine dinucleotide phosphate in the cytosol. R  Hydroxyacyl CoANADP oxidoreductase, encoded by k141_50_19.
- 3 Hydroxy 6 acetylthiohexanoyl CoA + H2O -> 3 Hydroxy 6acetylthiohexanoic acid + Coenzyme A + H+ in the cytosol. R hydroxy acetylthio acyl CoA thioesterase  Acetylthio C60, no gene assigned.
- 3 Hydroxy 6acetylthiohexanoic acid + ATP + Coenzyme A -> 3 Hydroxy 6 acetylthiohexanoyl CoA + AMP + Diphosphate in the cytosol. R 3 Hydroxyacid Acyl CoA Synthetase  Acetylthio C60, encoded by k141_71_73.
- 3 Hydroxy 4Z decenic acid + ATP + Coenzyme A -> 3 Hydroxy 4Z decenoyl CoA + AMP + Diphosphate in the cytosol. R 3 Hydroxyacid Acyl CoA Synthetase  C101, encoded by k141_71_73 or k141_73_28.
- 3 Hydroxy 4Z decenoyl CoA + H2O -> 3 Hydroxy 4Z decenic acid + Coenzyme A + H+ in the cytosol. R hydroxy phenyl acyl CoA thioesterase  C101, no gene assigned.
- 3 Hydroxyhexadecanoic acid + ATP + Coenzyme A -> 3 Hydroxyhexadecanoyl CoA + AMP + Diphosphate in the cytosol. R 3 Hydroxyacid Acyl CoA Synthetase  C160, encoded by k141_71_73 or k141_73_28.
- 3 Hydroxyhexadecanoyl CoA + H2O -> 3 Hydroxyhexadecanoic acid + Coenzyme A + H+ in the cytosol. R hydroxy acyl CoA thioesterase  C160, no gene assigned.
- 3 Hydroxypentanoic acid + ATP + Coenzyme A -> 3 Hydroxpypentoyl CoA + AMP + Diphosphate in the cytosol. R 3 Hydroxyacid Acyl CoA Synthetase  C50, encoded by k141_71_73 or k141_73_28.
- 3 Hydroxpypentoyl CoA + H2O -> 3 Hydroxypentanoic acid + Coenzyme A + H+ in the cytosol. R hydroxy acyl CoA thioesterase  C50, no gene assigned.
- 3 Hydroxy 4 acetylthiobutanoic acid + ATP + Coenzyme A -> 3 Hydroxy 4 acetylthiobutanyl CoA + AMP + Diphosphate in the cytosol. R 3 Hydroxyacid Acyl CoA Synthetase  Acetylthio C40, encoded by k141_71_73.
- 3 Hydroxy 4 acetylthiobutanyl CoA + H2O -> 3 Hydroxy 4 acetylthiobutanoic acid + Coenzyme A + H+ in the cytosol. R hydroxy acetylthio acyl CoA thioesterase  Acetylthio C40, no gene assigned.